One subsystem of GCF_964063395.1_Pediococcus_parvulus_F2-sp2-RGJ_protein_gapfilled_noO2_appliedMedium (Shinzen31/models_gapfilled), a genome-scale metabolic model of an organism or community that the file does not name: 12 reactions and 10 genes.
The model file names no subsystems; reactions are grouped by the subsystem or pathway that their identifiers have in BiGG, VMH, KEGG or MetaCyc, so a group may be only a fragment of its pathway.

reaction | equation | compartment | EC | gene rule | PMID
O-Succinyl-L-homoserine succinate-lyase (deaminating; 2-oxobutanoate-forming) | O-Succinyl-L-homoserine + H2O => Succinate + 2-Oxobutyrate + NH3 + H+ | cytosol | 2.5.1.48, 4.3.1.- | WP_057784784.1 | -
O-Succinyl-L-homoserine succinate-lyase (adding cysteine) | L-Cysteine + O-Succinyl-L-homoserine <=> Succinate + H+ + (2R)-2-azaniumyl-4-{[(2R)-2-azaniumyl-2-carboxylatoethyl]sulfanyl}butanoate | cytosol | 2.5.1.48, 4.2.99.9 | WP_057784785.1 or WP_057784784.1 | -
RXN-721 | L-Cysteine + O-Acetyl-L-homoserine <=> (2R)-2-azaniumyl-4-{[(2R)-2-azaniumyl-2-carboxylatoethyl]sulfanyl}butanoate + Acetate + H+ | cytosol | - | WP_057784784.1 | -
O-Acetyl-L-homoserine succinate-lyase (adding cysteine) | L-Cysteine + O-Acetyl-L-homoserine <=> Acetate + H+ + Cystathionine | cytosol | 2.5.1.48 | WP_057784784.1 | -
ATP:L-methionine S-adenosyltransferase | H2O + ATP + L-Methionine => S-Adenosyl-L-methionine + Phosphate + PPi + H+ | cytosol | 2.5.1.6 | WP_057784826.1 | -
O-acetyl-L-homoserine:hydrogen sulfide S-(3-amino-3-carboxypropyl)transferase | H2S + O-Acetyl-L-homoserine => Acetate + Homocysteine | cytosol | 2.5.1.49, 4.2.99.10 | WP_057784785.1 | -
L-Cysteine:2-oxoglutarate aminotransferase | 2-Oxoglutarate + L-Cysteine <=> Mercaptopyruvate + L-Glutamate | cytosol | 2.6.1.1, 2.6.1.3 | WP_367369737.1 or WP_057783053.1 or WP_068806728.1 | -
Methylthioadenosine methylthioribohydrolase | 5-Methylthioadenosine + H2O <=> 5-Methylthio-D-ribose + Adenine | cytosol | 3.2.2.16, 3.2.2.9 | WP_057783910.1 and WP_057783910.1 | -
S-Adenosyl-L-homocysteine homocysteinylribohydrolase | H2O + S-Adenosyl-homocysteine <=> Adenine + S-Ribosylhomocysteine | cytosol | 3.2.2.9 | WP_057783910.1 | -
O4-succinyl-L-homoserine:hydrogen sulfide S-(3-amino-3-carboxypropyl)transferase | H2S + O-Succinyl-L-homoserine => Succinate + Homocysteine | cytosol | 2.5.1.-, 2.5.1.48 | WP_057784785.1 or WP_057784784.1 | -
O-acetyl-L-homoserine acetate-lyase (L-homocysteine forming) | H2S2O3 + O-Acetyl-L-homoserine + trdrd => Acetate + Sulfite + Homocysteine + H+ + trdox | cytosol | - | WP_057784785.1 | -
L-methionine:oxidized-thioredoxin S-oxidoreductase | H2O + L-Methionine + trdox <=> L-Methionine S-oxide + trdrd | cytosol | 1.8.4.13, 1.8.4.14 | WP_068808394.1 or WP_057782719.1 or WP_057784711.1 | -

Genes: WP_057784784.1, WP_057784826.1, WP_057784785.1, WP_068808394.1, WP_057782719.1, WP_057784711.1, WP_367369737.1, WP_057783053.1, WP_068806728.1, WP_057783910.1

Subsystem: Cysteine and methionine metabolism